One subsystem of KBase model GCF_000186265.1, a genome-scale metabolic model of Cellulophaga algicola DSM 14237: 3 reactions and 4 genes.
The model file names no subsystems; reactions are grouped by the subsystem or pathway that their identifiers have in BiGG, VMH, KEGG or MetaCyc, so a group may be only a fragment of its pathway.

reaction | equation | compartment | EC | gene rule | PMID
6-Carboxyhexanoyl-CoA:L-alanine C-carboxyhexanoyltransferase (decarboxylating) | L-Alanine + H+ + Pimeloyl-CoA → CoA + CO2 + 8-Amino-7-oxononanoate | cytosol | 2.3.1.47 | CELAL_RS05490 and CELAL_RS13515 | -
S-Adenosyl-L-methionine:8-amino-7-oxononanoate aminotransferase | S-Adenosyl-L-methionine + 8-Amino-7-oxononanoate ⇌ 7-8-Diaminononanoate + S-Adenosyl-4-methylthio-2-oxobutanoate | cytosol | 2.6.1.62 | CELAL_RS05465 | -
7,8-Diaminononanoate:carbon-dioxide cyclo-ligase | ATP + CO2 + 7-8-Diaminononanoate → ADP + Phosphate + 3 H+ + Dethiobiotin | cytosol | 6.3.3.3 | CELAL_RS05480 | -

Subsystem: Biotin metabolism